Transport, periplasmatic in Escherichia coli DEC14B (part 6 of 6)
Subsystem of AGORA2 Escherichia coli DEC14B, a genome-scale metabolic model of Escherichia coli DEC14B, version 2.01. It holds 1148 reactions.

reaction | equation | compartment | EC | gene rule | PMID
beta-glucuronidase reaction product export SCH 57871, periplasmatic | SCH 57871 [cytosol] → SCH 57871 [periplasm] | several | - | - | -
SCH 57871 diffusion extracellular to periplasm | SCH 57871 [extracellular space] ⇌ SCH 57871 [periplasm] | several | - | - | -
selenite diffusion extracellular to periplasm | selenite [extracellular space] ⇌ selenite [periplasm] | several | - | - | -
selenate diffusion extracellular to periplasm | selenate [extracellular space] ⇌ selenate [periplasm] | several | - | - | -
D-serine diffusion extracellular to periplasm | D-serine [extracellular space] ⇌ D-serine [periplasm] | several | - | - | -
d_Serine transport via proton symport, periplasmatic | H+ [periplasm] + D-serine [periplasm] ⇌ H+ [cytosol] + D-serine [cytosol] | several | - | - | -
L-serine diffusion extracellular to periplasm | L-serine [extracellular space] ⇌ L-serine [periplasm] | several | - | - | -
Major Facilitator (Mfs) Tcdb:2.A.18.8.1, periplasmatic | H+ [periplasm] + L-serine [periplasm] → H+ [cytosol] + L-serine [cytosol] | several | - | - | -
Major Facilitator (Mfs) Tcdb:2.A.1.44.1, periplasmatic | L-serine [periplasm] ⇌ L-serine [cytosol] | several | - | - | -
Nw 1689 Acyl Glucuronide diffusion extracellular to periplasm | Nw 1689 Acyl Glucuronide [extracellular space] ⇌ Nw 1689 Acyl Glucuronide [periplasm] | several | - | - | -
Glucuronate transport in via proton symport Nw 1689 Acyl Glucuronide, periplasmatic | H+ [periplasm] + Nw 1689 Acyl Glucuronide [periplasm] → H+ [cytosol] + Nw 1689 Acyl Glucuronide [cytosol] | several | - | - | -
beta-glucuronidase reaction product export Nw 1689 (N-Dealkylated Safinamide), periplasmatic | Nw 1689 (N-Dealkylated Safinamide) [cytosol] → Nw 1689 (N-Dealkylated Safinamide) [periplasm] | several | - | - | -
Nw 1689 (N-Dealkylated Safinamide) diffusion extracellular to periplasm | Nw 1689 (N-Dealkylated Safinamide) [extracellular space] ⇌ Nw 1689 (N-Dealkylated Safinamide) [periplasm] | several | - | - | -
Sulfathiazole Glucuronide diffusion extracellular to periplasm | Sulfathiazole Glucuronide [extracellular space] ⇌ Sulfathiazole Glucuronide [periplasm] | several | - | - | -
Glucuronate transport in via proton symport Sulfathiazole Glucuronide, periplasmatic | H+ [periplasm] + Sulfathiazole Glucuronide [periplasm] → H+ [cytosol] + Sulfathiazole Glucuronide [cytosol] | several | - | - | -
beta-glucuronidase reaction product export Sulfathiazole, periplasmatic | Sulfathiazole [cytosol] → Sulfathiazole [periplasm] | several | - | - | -
Sulfathiazole diffusion extracellular to periplasm | Sulfathiazole [extracellular space] ⇌ Sulfathiazole [periplasm] | several | - | - | -
simvastatin-acyl-glucuronide diffusion extracellular to periplasm | simvastatin-acyl-glucuronide [extracellular space] ⇌ simvastatin-acyl-glucuronide [periplasm] | several | - | - | -
Glucuronate transport in via proton symport simvastatin-acyl-glucuronide, periplasmatic | H+ [periplasm] + simvastatin-acyl-glucuronide [periplasm] → H+ [cytosol] + simvastatin-acyl-glucuronide [cytosol] | several | - | - | -
2-Sulfamoylacetylphenol Glucuronide diffusion extracellular to periplasm | 2-Sulfamoylacetylphenol Glucuronide [extracellular space] ⇌ 2-Sulfamoylacetylphenol Glucuronide [periplasm] | several | - | - | -
Glucuronate transport in via proton symport 2-Sulfamoylacetylphenol Glucuronide, periplasmatic | H+ [periplasm] + 2-Sulfamoylacetylphenol Glucuronide [periplasm] → H+ [cytosol] + 2-Sulfamoylacetylphenol Glucuronide [cytosol] | several | - | - | -
beta-glucuronidase reaction product export 2-Sulfamoylacetylphenol, periplasmatic | 2-Sulfamoylacetylphenol [cytosol] → 2-Sulfamoylacetylphenol [periplasm] | several | - | - | -
2-Sulfamoylacetylphenol diffusion extracellular to periplasm | 2-Sulfamoylacetylphenol [extracellular space] ⇌ 2-Sulfamoylacetylphenol [periplasm] | several | - | - | -
beta-glucuronidase reaction product export simvastatin dihydroxy acid form, periplasmatic | simvastatin dihydroxy acid form [cytosol] → simvastatin dihydroxy acid form [periplasm] | several | - | - | -
simvastatin dihydroxy acid form diffusion extracellular to periplasm | simvastatin dihydroxy acid form [extracellular space] ⇌ simvastatin dihydroxy acid form [periplasm] | several | - | - | -
SN38 glucuronide diffusion extracellular to periplasm | SN38 glucuronide [extracellular space] ⇌ SN38 glucuronide [periplasm] | several | - | - | -
Glucuronate transport in via proton symport SN38 glucuronide, periplasmatic | H+ [periplasm] + SN38 glucuronide [periplasm] → H+ [cytosol] + SN38 glucuronide [cytosol] | several | - | - | -
beta-glucuronidase reaction product export SN-38 (active metabolite of irinotecan), periplasmatic | SN-38 [cytosol] → SN-38 [periplasm] | several | - | - | -
SN-38 diffusion extracellular to periplasm | SN-38 [extracellular space] ⇌ SN-38 [periplasm] | several | - | - | -
sulfate diffusion extracellular to periplasm | sulfate [extracellular space] ⇌ sulfate [periplasm] | several | - | - | -
sulfate transport in via proton symport, periplasmatic | H+ [periplasm] + sulfate [periplasm] ⇌ H+ [cytosol] + sulfate [cytosol] | several | - | - | -
sulfate transport via ABC system, periplasmatic | ATP [cytosol] + H2O [cytosol] + sulfate [periplasm] → ADP [cytosol] + H+ [cytosol] + phosphate [cytosol] + sulfate [cytosol] | several | 3.6.3.25 | - | -
Spermidine diffusion extracellular to periplasm | Spermidine [extracellular space] ⇌ Spermidine [periplasm] | several | - | - | -
spermidine transport via ABC system, periplasmatic | ATP [cytosol] + H2O [cytosol] + Spermidine [periplasm] → ADP [cytosol] + H+ [cytosol] + phosphate [cytosol] + Spermidine [cytosol] | several | 3.6.3.31 | - | -
Sulfinpyrazone Glucuronide diffusion extracellular to periplasm | Sulfinpyrazone Glucuronide [extracellular space] ⇌ Sulfinpyrazone Glucuronide [periplasm] | several | - | - | -
Glucuronate transport in via proton symport Sulfinpyrazone Glucuronide, periplasmatic | H+ [periplasm] + Sulfinpyrazone Glucuronide [periplasm] → H+ [cytosol] + Sulfinpyrazone Glucuronide [cytosol] | several | - | - | -
Sulfinpyrazone Sulfone Glucuronide diffusion extracellular to periplasm | Sulfinpyrazone Sulfone Glucuronide [extracellular space] ⇌ Sulfinpyrazone Sulfone Glucuronide [periplasm] | several | - | - | -
Glucuronate transport in via proton symport Sulfinpyrazone Sulfone Glucuronide, periplasmatic | H+ [periplasm] + Sulfinpyrazone Sulfone Glucuronide [periplasm] → H+ [cytosol] + Sulfinpyrazone Sulfone Glucuronide [cytosol] | several | - | - | -
beta-glucuronidase reaction product export Sulfinpyrazone Sulfone, periplasmatic | Sulfinpyrazone Sulfone [cytosol] → Sulfinpyrazone Sulfone [periplasm] | several | - | - | -
Sulfinpyrazone Sulfone diffusion extracellular to periplasm | Sulfinpyrazone Sulfone [extracellular space] ⇌ Sulfinpyrazone Sulfone [periplasm] | several | - | - | -
beta-glucuronidase reaction product export Sulfinpyrazone, periplasmatic | Sulfinpyrazone [cytosol] → Sulfinpyrazone [periplasm] | several | - | - | -
Sulfinpyrazone diffusion extracellular to periplasm | Sulfinpyrazone [extracellular space] ⇌ Sulfinpyrazone [periplasm] | several | - | - | -
Sitagliptin M3 (Ether Glucuronide Conjugate Of A Hydroxylated Derivative) diffusion extracellular to periplasm | Sitagliptin M3 (Ether Glucuronide Conjugate Of A Hydroxylated Derivative) [extracellular space] ⇌ Sitagliptin M3 (Ether Glucuronide Conjugate Of A Hydroxylated Derivative) [periplasm] | several | - | - | -
Glucuronate transport in via proton symport Sitagliptin M3 (Ether Glucuronide Conjugate Of A Hydroxylated Derivative), periplasm... <Preview truncated at 128 characters> | H+ [periplasm] + Sitagliptin M3 (Ether Glucuronide Conjugate Of A Hydroxylated Derivative) [periplasm] → H+ [cytosol] + Sitagliptin M3 (Ether Glucuronide Conjugate Of A Hydroxylated Derivative) [cytosol] | several | - | - | -
Sitagliptin M4 (N-Carbomyl Glucuronide Conjugate) diffusion extracellular to periplasm | Sitagliptin M4 (N-Carbomyl Glucuronide Conjugate) [extracellular space] ⇌ Sitagliptin M4 (N-Carbomyl Glucuronide Conjugate) [periplasm] | several | - | - | -
Glucuronate transport in via proton symport Sitagliptin M4 (N-Carbomyl Glucuronide Conjugate), periplasmatic | H+ [periplasm] + Sitagliptin M4 (N-Carbomyl Glucuronide Conjugate) [periplasm] → H+ [cytosol] + Sitagliptin M4 (N-Carbomyl Glucuronide Conjugate) [cytosol] | several | - | - | -
beta-glucuronidase reaction product export Sitagliptin, periplasmatic | Sitagliptin [cytosol] → Sitagliptin [periplasm] | several | - | - | -
Sitagliptin diffusion extracellular to periplasm | Sitagliptin [extracellular space] ⇌ Sitagliptin [periplasm] | several | - | - | -
Stachyose diffusion extracellular to periplasm | Stachyose [extracellular space] ⇌ Stachyose [periplasm] | several | - | - | -
stachyose transport via ABC system (import), periplasmatic | ATP [cytosol] + H2O [cytosol] + Stachyose [periplasm] → ADP [cytosol] + H+ [cytosol] + phosphate [cytosol] + Stachyose [cytosol] | several | - | - | -
Sucrose diffusion extracellular to periplasm | Sucrose [extracellular space] ⇌ Sucrose [periplasm] | several | - | - | -
sucrose transport via PEP:Pyr PTS, periplasmatic | Phosphoenolpyruvate [cytosol] + Sucrose [periplasm] → Pyruvate [cytosol] + Sucrose 6-phosphate [cytosol] | several | - | - | -
sulfoacetate diffusion extracellular to periplasm | sulfoacetate [extracellular space] ⇌ sulfoacetate [periplasm] | several | - | - | -
sulfoacetate transport via ABC system, periplasmatic | ATP [cytosol] + H2O [cytosol] + sulfoacetate [periplasm] → ADP [cytosol] + H+ [cytosol] + phosphate [cytosol] + sulfoacetate [cytosol] | several | - | - | -
S-4-Hydroxywarfarin Glucuronate diffusion extracellular to periplasm | S-4-Hydroxywarfarin Glucuronate [extracellular space] ⇌ S-4-Hydroxywarfarin Glucuronate [periplasm] | several | - | - | -
Glucuronate transport in via proton symport S-4-Hydroxywarfarin Glucuronate, periplasmatic | S-4-Hydroxywarfarin Glucuronate [periplasm] + H+ [periplasm] → S-4-Hydroxywarfarin Glucuronate [cytosol] + H+ [cytosol] | several | - | - | -
beta-glucuronidase reaction product export S-4-Hydroxywarfarin, periplasmatic | S-4-Hydroxywarfarin [cytosol] → S-4-Hydroxywarfarin [periplasm] | several | - | - | -
S-4-Hydroxywarfarin diffusion extracellular to periplasm | S-4-Hydroxywarfarin [extracellular space] ⇌ S-4-Hydroxywarfarin [periplasm] | several | - | - | -
S-6-Hydroxywarfarin Glucuronate diffusion extracellular to periplasm | S-6-Hydroxywarfarin Glucuronate [extracellular space] ⇌ S-6-Hydroxywarfarin Glucuronate [periplasm] | several | - | - | -
Glucuronate transport in via proton symport S-6-Hydroxywarfarin Glucuronate, periplasmatic | S-6-Hydroxywarfarin Glucuronate [periplasm] + H+ [periplasm] → S-6-Hydroxywarfarin Glucuronate [cytosol] + H+ [cytosol] | several | - | - | -
beta-glucuronidase reaction product export S-6-Hydroxywarfarin, periplasmatic | S-6-Hydroxywarfarin [cytosol] → S-6-Hydroxywarfarin [periplasm] | several | - | - | -
S-6-Hydroxywarfarin diffusion extracellular to periplasm | S-6-Hydroxywarfarin [extracellular space] ⇌ S-6-Hydroxywarfarin [periplasm] | several | - | - | -
D-Tagaturonate diffusion extracellular to periplasm | D-Tagaturonate [extracellular space] ⇌ D-Tagaturonate [periplasm] | several | - | - | -
D-Tagaturonate transport via ABC system, periplasmatic | ATP [cytosol] + H2O [cytosol] + D-Tagaturonate [periplasm] → ADP [cytosol] + H+ [cytosol] + phosphate [cytosol] + D-Tagaturonate [cytosol] | several | - | - | -
N-(2-Methyl-3-Chlorophenyl)-Anthranilic Acid diffusion extracellular to periplasm | N-(2-Methyl-3-Chlorophenyl)-Anthranilic Acid [extracellular space] ⇌ N-(2-Methyl-3-Chlorophenyl)-Anthranilic Acid [periplasm] | several | - | - | -
Glucuronate transport in via proton symport N-(2-Methyl-3-Chlorophenyl)-Anthranilic Acid, periplasmatic | H+ [periplasm] + N-(2-Methyl-3-Chlorophenyl)-Anthranilic Acid [periplasm] → H+ [cytosol] + N-(2-Methyl-3-Chlorophenyl)-Anthranilic Acid [cytosol] | several | - | - | -
Taurine diffusion extracellular to periplasm | Taurine [extracellular space] ⇌ Taurine [periplasm] | several | - | - | -
taurine transport via ABC system, periplasmatic | ATP [cytosol] + H2O [cytosol] + Taurine [periplasm] → ADP [cytosol] + H+ [cytosol] + phosphate [cytosol] + Taurine [cytosol] | several | 3.6.3.36 | - | -
Taurocholate diffusion extracellular to periplasm | taurocholate [extracellular space] ⇌ taurocholate [periplasm] | several | - | - | -
taurochenodeoxycholate diffusion extracellular to periplasm | taurochenodeoxycholate [extracellular space] ⇌ taurochenodeoxycholate [periplasm] | several | - | - | -
Taurodeoxycholic acid diffusion extracellular to periplasm | Taurodeoxycholic acid [extracellular space] ⇌ Taurodeoxycholic acid [periplasm] | several | - | - | -
Troglitazone Glucuronide diffusion extracellular to periplasm | Troglitazone Glucuronide [extracellular space] ⇌ Troglitazone Glucuronide [periplasm] | several | - | - | -
Glucuronate transport in via proton symport Troglitazone Glucuronide, periplasmatic | H+ [periplasm] + Troglitazone Glucuronide [periplasm] → H+ [cytosol] + Troglitazone Glucuronide [cytosol] | several | - | - | -
beta-glucuronidase reaction product export Troglitazone, periplasmatic | Troglitazone [cytosol] → Troglitazone [periplasm] | several | - | - | -
Troglitazone diffusion extracellular to periplasm | Troglitazone [extracellular space] ⇌ Troglitazone [periplasm] | several | - | - | -
Tetrahydrofolate secretion, periplasmatic | 5,6,7,8-Tetrahydrofolate [cytosol] → 5,6,7,8-Tetrahydrofolate [periplasm] | several | - | - | -
5,6,7,8-Tetrahydrofolate diffusion extracellular to periplasm | 5,6,7,8-Tetrahydrofolate [extracellular space] ⇌ 5,6,7,8-Tetrahydrofolate [periplasm] | several | - | - | -
Thiamin diffusion extracellular to periplasm | Thiamin [extracellular space] ⇌ Thiamin [periplasm] | several | - | - | -
thiamine transport via ABC system, periplasmatic | ATP [cytosol] + H2O [cytosol] + Thiamin [periplasm] → ADP [cytosol] + H+ [cytosol] + phosphate [cytosol] + Thiamin [cytosol] | several | - | - | -
Thiamine export via diffusion, periplasmatic | Thiamin [cytosol] → Thiamin [periplasm] | several | - | - | -
L-threonine diffusion extracellular to periplasm | L-threonine [extracellular space] ⇌ L-threonine [periplasm] | several | - | - | -
L-threonine reversible transport via proton symport, periplasmatic | H+ [periplasm] + L-threonine [periplasm] ⇌ H+ [cytosol] + L-threonine [cytosol] | several | - | - | -
beta-glucuronidase reaction product export thiomethyl-sulphoxide-conjugate-acetaminophen, periplasmatic | thiomethyl-sulphoxide-conjugate-acetaminophen [cytosol] → thiomethyl-sulphoxide-conjugate-acetaminophen [periplasm] | several | - | - | -
thiomethyl-sulphoxide-conjugate-acetaminophen diffusion extracellular to periplasm | thiomethyl-sulphoxide-conjugate-acetaminophen [extracellular space] ⇌ thiomethyl-sulphoxide-conjugate-acetaminophen [periplasm] | several | - | - | -
Thymidine diffusion extracellular to periplasm | Thymidine [extracellular space] ⇌ Thymidine [periplasm] | several | - | - | -
Thymidine Transport in via Proton Symport Reversible, periplasmatic | H+ [periplasm] + Thymidine [periplasm] ⇌ H+ [cytosol] + Thymidine [cytosol] | several | - | - | -
Thymidine Transport in via Sodium Symport, periplasmatic | Sodium [periplasm] + Thymidine [periplasm] → Sodium [cytosol] + Thymidine [cytosol] | several | - | - | -
beta-glucuronidase reaction product export Tolfenamic Acid 1A, periplasmatic | Tolfenamic Acid 1A [cytosol] → Tolfenamic Acid 1A [periplasm] | several | - | - | -
Tolfenamic Acid 1A diffusion extracellular to periplasm | Tolfenamic Acid 1A [extracellular space] ⇌ Tolfenamic Acid 1A [periplasm] | several | - | - | -
beta-glucuronidase reaction product export Tolfenamic Acid 1B, periplasmatic | Tolfenamic Acid 1B [cytosol] → Tolfenamic Acid 1B [periplasm] | several | - | - | -
Tolfenamic Acid 1B diffusion extracellular to periplasm | Tolfenamic Acid 1B [extracellular space] ⇌ Tolfenamic Acid 1B [periplasm] | several | - | - | -
beta-glucuronidase reaction product export Tolfenamic Acid 1X, periplasmatic | Tolfenamic Acid 1X [cytosol] → Tolfenamic Acid 1X [periplasm] | several | - | - | -
Tolfenamic Acid 1X diffusion extracellular to periplasm | Tolfenamic Acid 1X [extracellular space] ⇌ Tolfenamic Acid 1X [periplasm] | several | - | - | -
beta-glucuronidase reaction product export Tolfenamic Acid 2A, periplasmatic | Tolfenamic Acid 2A [cytosol] → Tolfenamic Acid 2A [periplasm] | several | - | - | -
Tolfenamic Acid 2A diffusion extracellular to periplasm | Tolfenamic Acid 2A [extracellular space] ⇌ Tolfenamic Acid 2A [periplasm] | several | - | - | -
beta-glucuronidase reaction product export Tolfenamic Acid 2, periplasmatic | Tolfenamic Acid 2 [cytosol] → Tolfenamic Acid 2 [periplasm] | several | - | - | -
Tolfenamic Acid 2 diffusion extracellular to periplasm | Tolfenamic Acid 2 [extracellular space] ⇌ Tolfenamic Acid 2 [periplasm] | several | - | - | -
beta-glucuronidase reaction product export Tolfenamic Acid 3, periplasmatic | Tolfenamic Acid 3 [cytosol] → Tolfenamic Acid 3 [periplasm] | several | - | - | -
Tolfenamic Acid 3 diffusion extracellular to periplasm | Tolfenamic Acid 3 [extracellular space] ⇌ Tolfenamic Acid 3 [periplasm] | several | - | - | -
beta-glucuronidase reaction product export Tolfenamic Acid 4, periplasmatic | Tolfenamic Acid 4 [cytosol] → Tolfenamic Acid 4 [periplasm] | several | - | - | -
Tolfenamic Acid 4 diffusion extracellular to periplasm | Tolfenamic Acid 4 [extracellular space] ⇌ Tolfenamic Acid 4 [periplasm] | several | - | - | -
N-(2-Hydroxymethyl-3-Chlorophenyl)-Anthranilic Acid  diffusion extracellular to periplasm | N-(2-Hydroxymethyl-3-Chlorophenyl)-Anthranilic Acid [extracellular space] ⇌ N-(2-Hydroxymethyl-3-Chlorophenyl)-Anthranilic Acid [periplasm] | several | - | - | -
Glucuronate transport in via proton symport N-(2-Hydroxymethyl-3-Chlorophenyl)-Anthranilic Acid, periplasmatic | H+ [periplasm] + N-(2-Hydroxymethyl-3-Chlorophenyl)-Anthranilic Acid [periplasm] → H+ [cytosol] + N-(2-Hydroxymethyl-3-Chlorophenyl)-Anthranilic Acid [cytosol] | several | - | - | -
N-(2-Hydroxymethyl-3-Chloro-4-Hydroxyphenyl)-Anthranilic Acid  diffusion extracellular to periplasm | N-(2-Hydroxymethyl-3-Chloro-4-Hydroxyphenyl)-Anthranilic Acid [extracellular space] ⇌ N-(2-Hydroxymethyl-3-Chloro-4-Hydroxyphenyl)-Anthranilic Acid [periplasm] | several | - | - | -
Glucuronate transport in via proton symport N-(2-Hydroxymethyl-3-Chloro-4-Hydroxyphenyl)-Anthranilic Acid, periplasmatic | H+ [periplasm] + N-(2-Hydroxymethyl-3-Chloro-4-Hydroxyphenyl)-Anthranilic Acid [periplasm] → H+ [cytosol] + N-(2-Hydroxymethyl-3-Chloro-4-Hydroxyphenyl)-Anthranilic Acid [cytosol] | several | - | - | -
N-(2-Formyl-3-Chlorophenyl) Anthranilic Acid  diffusion extracellular to periplasm | N-(2-Formyl-3-Chlorophenyl) Anthranilic Acid [extracellular space] ⇌ N-(2-Formyl-3-Chlorophenyl) Anthranilic Acid [periplasm] | several | - | - | -
Glucuronate transport in via proton symport N-(2-Formyl-3-Chlorophenyl) Anthranilic Acid, periplasmatic | H+ [periplasm] + N-(2-Formyl-3-Chlorophenyl) Anthranilic Acid [periplasm] → H+ [cytosol] + N-(2-Formyl-3-Chlorophenyl) Anthranilic Acid [cytosol] | several | - | - | -
Tolfenamic Acid M4A diffusion extracellular to periplasm | Tolfenamic Acid M4A [extracellular space] ⇌ Tolfenamic Acid M4A [periplasm] | several | - | - | -
Glucuronate transport in via proton symport Tolfenamic Acid M4A, periplasmatic | H+ [periplasm] + Tolfenamic Acid M4A [periplasm] → H+ [cytosol] + Tolfenamic Acid M4A [cytosol] | several | - | - | -
N-(2-Methyl-3- Chloro-4-Hydroxyphenyl)-Anthranilic Acid  diffusion extracellular to periplasm | N-(2-Methyl-3- Chloro-4-Hydroxyphenyl)-Anthranilic Acid [extracellular space] ⇌ N-(2-Methyl-3- Chloro-4-Hydroxyphenyl)-Anthranilic Acid [periplasm] | several | - | - | -
Glucuronate transport in via proton symport N-(2-Methyl-3- Chloro-4-Hydroxyphenyl)-Anthranilic Acid, periplasmatic | H+ [periplasm] + N-(2-Methyl-3- Chloro-4-Hydroxyphenyl)-Anthranilic Acid [periplasm] → H+ [cytosol] + N-(2-Methyl-3- Chloro-4-Hydroxyphenyl)-Anthranilic Acid [cytosol] | several | - | - | -
Tolfenamic Acid M5A diffusion extracellular to periplasm | Tolfenamic Acid M5A [extracellular space] ⇌ Tolfenamic Acid M5A [periplasm] | several | - | - | -
Glucuronate transport in via proton symport Tolfenamic Acid M5A, periplasmatic | H+ [periplasm] + Tolfenamic Acid M5A [periplasm] → H+ [cytosol] + Tolfenamic Acid M5A [cytosol] | several | - | - | -
Tolfenamic Acid M5B diffusion extracellular to periplasm | Tolfenamic Acid M5B [extracellular space] ⇌ Tolfenamic Acid M5B [periplasm] | several | - | - | -
Glucuronate transport in via proton symport Tolfenamic Acid M5B, periplasmatic | H+ [periplasm] + Tolfenamic Acid M5B [periplasm] → H+ [cytosol] + Tolfenamic Acid M5B [cytosol] | several | - | - | -
N-(2-Methyl-3-Chloro-5-Hydroxyphenyl)-Anthranilic Acid  diffusion extracellular to periplasm | N-(2-Methyl-3-Chloro-5-Hydroxyphenyl)-Anthranilic Acid [extracellular space] ⇌ N-(2-Methyl-3-Chloro-5-Hydroxyphenyl)-Anthranilic Acid [periplasm] | several | - | - | -
Glucuronate transport in via proton symport N-(2-Methyl-3-Chloro-5-Hydroxyphenyl)-Anthranilic Acid, periplasmatic | H+ [periplasm] + N-(2-Methyl-3-Chloro-5-Hydroxyphenyl)-Anthranilic Acid [periplasm] → H+ [cytosol] + N-(2-Methyl-3-Chloro-5-Hydroxyphenyl)-Anthranilic Acid [cytosol] | several | - | - | -
beta-glucuronidase reaction product export N-(2-Methyl-3-Chloro-5-Hydroxyphenyl)-Anthranilic Acid, periplasmatic | N-(2-Methyl-3-Chloro-5-Hydroxyphenyl)-Anthranilic Acid [cytosol] → N-(2-Methyl-3-Chloro-5-Hydroxyphenyl)-Anthranilic Acid [periplasm] | several | - | - | -
N-(2-Carboxy-3-Chlorophenyl)-Anthranilic Acid  diffusion extracellular to periplasm | N-(2-Carboxy-3-Chlorophenyl)-Anthranilic Acid [extracellular space] ⇌ N-(2-Carboxy-3-Chlorophenyl)-Anthranilic Acid [periplasm] | several | - | - | -
Glucuronate transport in via proton symport N-(2-Carboxy-3-Chlorophenyl)-Anthranilic Acid, periplasmatic | H+ [periplasm] + N-(2-Carboxy-3-Chlorophenyl)-Anthranilic Acid [periplasm] → H+ [cytosol] + N-(2-Carboxy-3-Chlorophenyl)-Anthranilic Acid [cytosol] | several | - | - | -
N-(2-Methyl-3-Chloro-4-Metoxyphenyl)-Anthranilic Acid  diffusion extracellular to periplasm | N-(2-Methyl-3-Chloro-4-Metoxyphenyl)-Anthranilic Acid [extracellular space] ⇌ N-(2-Methyl-3-Chloro-4-Metoxyphenyl)-Anthranilic Acid [periplasm] | several | - | - | -
Glucuronate transport in via proton symport N-(2-Methyl-3-Chloro-4-Metoxyphenyl)-Anthranilic Acid, periplasmatic | H+ [periplasm] + N-(2-Methyl-3-Chloro-4-Metoxyphenyl)-Anthranilic Acid [periplasm] → H+ [cytosol] + N-(2-Methyl-3-Chloro-4-Metoxyphenyl)-Anthranilic Acid [cytosol] | several | - | - | -
beta-glucuronidase reaction product export Tolfenamic Acid, periplasmatic | Tolfenamic Acid [cytosol] → Tolfenamic Acid [periplasm] | several | - | - | -
Tolfenamic Acid diffusion extracellular to periplasm | Tolfenamic Acid [extracellular space] ⇌ Tolfenamic Acid [periplasm] | several | - | - | -
Telmisartan Glucuronide diffusion extracellular to periplasm | Telmisartan Glucuronide [extracellular space] ⇌ Telmisartan Glucuronide [periplasm] | several | - | - | -
Glucuronate transport in via proton symport Telmisartan Glucuronide, periplasmatic | H+ [periplasm] + Telmisartan Glucuronide [periplasm] → H+ [cytosol] + Telmisartan Glucuronide [cytosol] | several | - | - | -
beta-glucuronidase reaction product export Telmisartan, periplasmatic | Telmisartan [cytosol] → Telmisartan [periplasm] | several | - | - | -
Telmisartan diffusion extracellular to periplasm | Telmisartan [extracellular space] ⇌ Telmisartan [periplasm] | several | - | - | -
beta-glucuronidase reaction product export thiomethyl-conjugate-acetaminophen, periplasmatic | thiomethyl-conjugate-acetaminophen [cytosol] → thiomethyl-conjugate-acetaminophen [periplasm] | several | - | - | -
thiomethyl-conjugate-acetaminophen diffusion extracellular to periplasm | thiomethyl-conjugate-acetaminophen [extracellular space] ⇌ thiomethyl-conjugate-acetaminophen [periplasm] | several | - | - | -
Trimethylamine N-oxide diffusion extracellular to periplasm | Trimethylamine N-oxide [extracellular space] ⇌ Trimethylamine N-oxide [periplasm] | several | - | - | -
trimethylamine diffusion extracellular to periplasm | trimethylamine [extracellular space] ⇌ trimethylamine [periplasm] | several | - | - | -
Tolcapone N-Acetyl Amino Glucuronide diffusion extracellular to periplasm | Tolcapone N-Acetyl Amino Glucuronide [extracellular space] ⇌ Tolcapone N-Acetyl Amino Glucuronide [periplasm] | several | - | - | -
Glucuronate transport in via proton symport Tolcapone N-Acetyl Amino Glucuronide, periplasmatic | H+ [periplasm] + Tolcapone N-Acetyl Amino Glucuronide [periplasm] → H+ [cytosol] + Tolcapone N-Acetyl Amino Glucuronide [cytosol] | several | - | - | -
beta-glucuronidase reaction product export Tolcapone N-Acetyl Amino Metabolite, periplasmatic | Tolcapone N-Acetyl Amino Metabolite [cytosol] → Tolcapone N-Acetyl Amino Metabolite [periplasm] | several | - | - | -
Tolcapone N-Acetyl Amino Metabolite diffusion extracellular to periplasm | Tolcapone N-Acetyl Amino Metabolite [extracellular space] ⇌ Tolcapone N-Acetyl Amino Metabolite [periplasm] | several | - | - | -
Tolcapone Amine Glucuronide diffusion extracellular to periplasm | Tolcapone Amine Glucuronide [extracellular space] ⇌ Tolcapone Amine Glucuronide [periplasm] | several | - | - | -
Glucuronate transport in via proton symport Tolcapone Amine Glucuronide, periplasmatic | H+ [periplasm] + Tolcapone Amine Glucuronide [periplasm] → H+ [cytosol] + Tolcapone Amine Glucuronide [cytosol] | several | - | - | -
beta-glucuronidase reaction product export Tolcapone Amine Derivative, periplasmatic | Tolcapone Amine Derivative [cytosol] → Tolcapone Amine Derivative [periplasm] | several | - | - | -
Tolcapone Amine Derivative diffusion extracellular to periplasm | Tolcapone Amine Derivative [extracellular space] ⇌ Tolcapone Amine Derivative [periplasm] | several | - | - | -
Tolcapone 3-Beta-D-Glucuronide diffusion extracellular to periplasm | Tolcapone 3-Beta-D-Glucuronide [extracellular space] ⇌ Tolcapone 3-Beta-D-Glucuronide [periplasm] | several | - | - | -
Glucuronate transport in via proton symport Tolcapone 3-Beta-D-Glucuronide, periplasmatic | H+ [periplasm] + Tolcapone 3-Beta-D-Glucuronide [periplasm] → H+ [cytosol] + Tolcapone 3-Beta-D-Glucuronide [cytosol] | several | - | - | -
beta-glucuronidase reaction product export Tolcapone?Ñ?è, periplasmatic | Tolcapone [cytosol] → Tolcapone [periplasm] | several | - | - | -
Tolcapone?Ñ?è diffusion extracellular to periplasm | Tolcapone [extracellular space] ⇌ Tolcapone [periplasm] | several | - | - | -
beta-glucuronidase reaction product export Tempol Hydroxylamine, periplasmatic | Tempol Hydroxylamine [cytosol] → Tempol Hydroxylamine [periplasm] | several | - | - | -
Tempol Hydroxylamine diffusion extracellular to periplasm | Tempol Hydroxylamine [extracellular space] ⇌ Tempol Hydroxylamine [periplasm] | several | - | - | -
Tempol 1-O-Glucuronide And 4-O-Glucoside diffusion extracellular to periplasm | Tempol 1-O-Glucuronide And 4-O-Glucoside [extracellular space] ⇌ Tempol 1-O-Glucuronide And 4-O-Glucoside [periplasm] | several | - | - | -
Glucuronate transport in via proton symport Tempol 1-O-Glucuronide And 4-O-Glucoside, periplasmatic | H+ [periplasm] + Tempol 1-O-Glucuronide And 4-O-Glucoside [periplasm] → H+ [cytosol] + Tempol 1-O-Glucuronide And 4-O-Glucoside [cytosol] | several | - | - | -
Tempol 4-O-Glucuronide diffusion extracellular to periplasm | Tempol 4-O-Glucuronide [extracellular space] ⇌ Tempol 4-O-Glucuronide [periplasm] | several | - | - | -
Glucuronate transport in via proton symport Tempol 4-O-Glucuronide, periplasmatic | H+ [periplasm] + Tempol 4-O-Glucuronide [periplasm] → H+ [cytosol] + Tempol 4-O-Glucuronide [cytosol] | several | - | - | -
beta-glucuronidase reaction product export Tempol 4-O-Glucoside, periplasmatic | Tempol 4-O-Glucoside [cytosol] → Tempol 4-O-Glucoside [periplasm] | several | - | - | -
Tempol 4-O-Glucoside diffusion extracellular to periplasm | Tempol 4-O-Glucoside [extracellular space] ⇌ Tempol 4-O-Glucoside [periplasm] | several | - | - | -
Trehalose diffusion extracellular to periplasm | Trehalose [extracellular space] ⇌ Trehalose [periplasm] | several | - | - | -
trehalose transport via PEP:Pyr PTS, periplasmatic | Phosphoenolpyruvate [cytosol] + Trehalose [periplasm] → Pyruvate [cytosol] + alpha,alpha-Trehalose 6-phosphate [cytosol] | several | 2.7.1.69 | - | -
L-tryptophan diffusion extracellular to periplasm | L-tryptophan [extracellular space] ⇌ L-tryptophan [periplasm] | several | - | - | -
L-tryptophan reversible transport via proton symport, periplasmatic | H+ [periplasm] + L-tryptophan [periplasm] ⇌ H+ [cytosol] + L-tryptophan [cytosol] | several | - | - | -
thiomethyl-sulphoxide-acetaminophen-glucuronide diffusion extracellular to periplasm | thiomethyl-sulphoxide-acetaminophen-glucuronide [extracellular space] ⇌ thiomethyl-sulphoxide-acetaminophen-glucuronide [periplasm] | several | - | - | -
Glucuronate transport in via proton symport thiomethyl-sulphoxide-acetaminophen-glucuronide, periplasmatic | H+ [periplasm] + thiomethyl-sulphoxide-acetaminophen-glucuronide [periplasm] → H+ [cytosol] + thiomethyl-sulphoxide-acetaminophen-glucuronide [cytosol] | several | - | - | -
thiosulfate(2-) diffusion extracellular to periplasm | thiosulfate(2-) [extracellular space] ⇌ thiosulfate(2-) [periplasm] | several | - | - | -
thiosulfate transport via ABC system, periplasmatic | ATP [cytosol] + H2O [cytosol] + thiosulfate(2-) [periplasm] → ADP [cytosol] + H+ [cytosol] + phosphate [cytosol] + thiosulfate(2-) [cytosol] | several | 3.6.3.25 | - | -
tetradecanoate (n-C14:0) diffusion extracellular to periplasm | tetradecanoate (n-C14:0) [extracellular space] ⇌ tetradecanoate (n-C14:0) [periplasm] | several | - | - | -
Tetradecanoate transport via proton symport, periplasmatic | H+ [periplasm] + tetradecanoate (n-C14:0) [periplasm] → H+ [cytosol] + tetradecanoate (n-C14:0) [cytosol] | several | - | - | -
L-tyrosine diffusion extracellular to periplasm | L-tyrosine [extracellular space] ⇌ L-tyrosine [periplasm] | several | - | - | -
L-tyrosine reversible transport via proton symport, periplasmatic | H+ [periplasm] + L-tyrosine [periplasm] ⇌ H+ [cytosol] + L-tyrosine [cytosol] | several | - | - | -
uracil diffusion extracellular to periplasm | uracil [extracellular space] ⇌ uracil [periplasm] | several | - | - | -
uracil transport in via proton symport, periplasmatic | H+ [periplasm] + uracil [periplasm] → H+ [cytosol] + uracil [cytosol] | several | - | - | -
Uridine diffusion extracellular to periplasm | Uridine [extracellular space] ⇌ Uridine [periplasm] | several | - | - | -
Uridine Transport in via Proton Symport Reversible, periplasmatic | H+ [periplasm] + Uridine [periplasm] ⇌ H+ [cytosol] + Uridine [cytosol] | several | - | - | -
Uridine Transport in via Sodium Symport, periplasmatic | Sodium [periplasm] + Uridine [periplasm] → Sodium [cytosol] + Uridine [cytosol] | several | - | - | -
L-valine diffusion extracellular to periplasm | L-valine [extracellular space] ⇌ L-valine [periplasm] | several | - | - | -
L-valine transport via ABC system, periplasmatic | ATP [cytosol] + H2O [cytosol] + L-valine [periplasm] → ADP [cytosol] + H+ [cytosol] + phosphate [cytosol] + L-valine [cytosol] | several | - | - | -
L-valine reversible transport via proton symport, periplasmatic | H+ [periplasm] + L-valine [periplasm] ⇌ H+ [cytosol] + L-valine [cytosol] | several | - | - | -
Xanthine diffusion extracellular to periplasm | Xanthine [extracellular space] ⇌ Xanthine [periplasm] | several | - | - | -
xanthine transport in via proton symport, periplasmatic | H+ [periplasm] + Xanthine [periplasm] → H+ [cytosol] + Xanthine [cytosol] | several | - | - | -
xanthosine diffusion extracellular to periplasm | xanthosine [extracellular space] ⇌ xanthosine [periplasm] | several | - | - | -
Xanthosine transport via proton symport (periplasm), periplasmatic | H+ [periplasm] + xanthosine [periplasm] ⇌ H+ [cytosol] + xanthosine [cytosol] | several | - | - | -
aldehydo-D-xylose diffusion extracellular to periplasm | aldehydo-D-xylose [extracellular space] ⇌ aldehydo-D-xylose [periplasm] | several | - | - | -
D-xylose transport via ABC system, periplasmatic | ATP [cytosol] + H2O [cytosol] + aldehydo-D-xylose [periplasm] → ADP [cytosol] + H+ [cytosol] + phosphate [cytosol] + aldehydo-D-xylose [cytosol] | several | - | - | -
D-Xylose Reversible Transport, periplasmatic | aldehydo-D-xylose [periplasm] ⇌ aldehydo-D-xylose [cytosol] | several | - | - | -
Zinc diffusion extracellular to periplasm | Zinc [extracellular space] ⇌ Zinc [periplasm] | several | - | - | -
zinc transport via ABC system, periplasmatic | ATP [cytosol] + H2O [cytosol] + Zinc [periplasm] → ADP [cytosol] + H+ [cytosol] + phosphate [cytosol] + Zinc [cytosol] | several | 3.6.3.5 | - | -